Cardiolipin Biosynthesis CL(14:0/16:1(9Z)/18:1(9Z)/20:5(5Z,8Z,11Z,14Z,17Z)) (SMP0200173)

Organism: Homo sapiens
Category: Metabolite Pathway / Metabolic

Summary
Cardiolipin (CL) is an important component of the inner mitochondrial membrane where it constitutes about 20% of the total lipid composition. It is essential for the optimal function of numerous enzymes that are involved in mitochondrial energy metabolism (Wikipedia). Cardiolipin biosynthesis occurs mainly in the mitochondria, but there also exists an alternative synthesis route for CDP-diacylglycerol that takes place in the endoplasmic reticulum. This second route may supplement this pathway. All membrane-localized enzymes are coloured dark green in the image. First, dihydroxyacetone phosphate (or glycerone phosphate) from glycolysis is used by the cytosolic enzyme glycerol-3-phosphate dehydrogenase [NAD(+)] to synthesize sn-glycerol 3-phosphate. Second, the mitochondrial outer membrane enzyme glycerol-3-phosphate acyltransferase esterifies an acyl-group to the sn-1 position of sn-glycerol 3-phosphate to form 1-acyl-sn-glycerol 3-phosphate (lysophosphatidic acid or LPA). Third, the enzyme 1-acyl-sn-glycerol-3-phosphate acyltransferase converts LPA into phosphatidic acid (PA or 1,2-diacyl-sn-glycerol 3-phosphate) by esterifying an acyl-group to the sn-2 position of the glycerol backbone. PA is then transferred to the inner mitochondrial membrane to continue cardiolipin synthesis. Fourth, magnesium-dependent phosphatidate cytidylyltransferase catalyzes the conversion of PA into CDP-diacylglycerol. Fifth, CDP-diacylglycerol--glycerol-3-phosphate 3-phosphatidyltransferase synthesizes phosphatidylglycerophosphate (PGP). Sixth, phosphatidylglycerophosphatase and protein-tyrosine phosphatase dephosphorylates PGP to form phosphatidylglycerol (PG). Last, cardiolipin synthase catalyzes the synthesis of cardiolipin by transferring a phosphatidyl group from a second CDP-diacylglycerol to PG. It requires a divalent metal cation cofactor.

Proteins
Glycerol-3-phosphate dehydrogenase [NAD(+)], cytoplasmic (GPD1, P21695); 1-Acyl-sn-glycerol-3-phosphate acyltransferase epsilon (AGPAT5, Q9NUQ2); Phosphatidate cytidylyltransferase 2 (CDS2, O95674); CDP-diacylglycerol--glycerol-3-phosphate 3-phosphatidyltransferase, mitochondrial (PGS1, Q32NB8); Phosphatidylglycerophosphatase and protein-tyrosine phosphatase 1 (PTPMT1, Q8WUK0); Cardiolipin synthase (CRLS1, Q9UJA2); Glycerol-3-phosphate acyltransferase

Genes in the diagram
GPAM

Metabolites
CDP-DG(14:0/16:1(9Z)); CDP-DG(18:1(9Z)/20:5(5Z,8Z,11Z,14Z,17Z)); CL(14:0/16:1(9Z)/18:1(9Z)/20:5(5Z,8Z,11Z,14Z,17Z)); Coenzyme A; Cytidine monophosphate; Cytidine triphosphate; Dihydroxyacetone phosphate; Glycerol 3-phosphate; Hydrogen Ion; LysoPA(14:0/0:0); NAD; NADH; PA(14:0/16:1(9Z)); Palmitoleyl-CoA; PG(16:0/16:0); PGP(14:0/16:1(9Z)); Phosphate; Pyrophosphate; Tetradecanoyl-CoA ; Water

Reactions among these elements
1. Dihydroxyacetone phosphate + NADH => Glycerol 3-phosphate + NAD; enzyme: Glycerol-3-phosphate dehydrogenase [NAD(+)], cytoplasmic (GPD1)
2. CDP-DG(14:0/16:1(9Z)) + Glycerol 3-phosphate => PGP(14:0/16:1(9Z)) + Cytidine monophosphate; enzyme: CDP-diacylglycerol--glycerol-3-phosphate 3-phosphatidyltransferase, mitochondrial
3. Tetradecanoyl-CoA  + Glycerol 3-phosphate => Coenzyme A + LysoPA(14:0/0:0); enzyme: Glycerol-3-phosphate acyltransferase (GPAM), glycerol-3-phosphate acyltransferase
4. LysoPA(14:0/0:0) + Palmitoleyl-CoA => Coenzyme A + PA(14:0/16:1(9Z)); enzyme: 1-Acyl-sn-glycerol-3-phosphate acyltransferase epsilon

References
PMID 16678169, PMID 21173190, PMID 22409430, PMID 16460752, PMID 24549054, PMID 7772607, PMID 14702039, PMID 17974005